Biosynthesis of type II polyketide products in Escherichia coli O83:H1 (strain NRG 857C / AIEC)
Subsystem of Path2Models BMID000000142659, a genome-scale metabolic model of Escherichia coli O83:H1 (strain NRG 857C / AIEC). It holds 1 reaction and 2 genes.
The model assigns no subsystems; reactions are grouped by the KEGG pathway of their KEGG reaction, so a group may be only a fragment of its pathway. Arrows are two-way because the pipeline did not curate directions.

1. FMNH2:NAD+ oxidoreductase, EC 1.5.1.-, 1.5.1.29, 1.5.1.39, 1.5.1.41, 1.5.1.42
   2 H(+) + NADH(2-) + flavin mononucleotide <=> FMNH2 + NAD(+)  (intracellular)
   Genes: NRG857_19190 or NRG857_04285